rk_C_griseus (natJimenez/eukaryo_methods): Nicotinate and nicotinamide metabolism
Organism: an organism or community that the file does not name
25 reactions and 36 genes.
The model file names no subsystems; reactions are grouped by the subsystem or pathway that their identifiers have in BiGG, VMH, KEGG or MetaCyc, so a group may be only a fragment of its pathway.

1. NAD+ glycohydrolase (MNXR145764), EC 3.2.2.5, 3.2.2.6, 3.5.1.-
   H2O + NAD+ <-> Nicotinamide + ADP-ribose  (system)
   Genes: EGW04462.1 or EGW15070.1 or EGV95054.1 or EGW14882.1 or EGV96283.1 or EGV96284.1
   Rhea 16304; KEGG R00102
   Note: Included by getKEGGModelForOrganism (using HMMs)

2. S-Adenosyl-L-methionine:nicotinamide N-methyltransferase (MNXR101981), EC 2.1.1.1
   S-Adenosyl-L-methionine + H+ + Nicotinamide <-> S-Adenosyl-L-homocysteine + 1-Methylnicotinamide  (system)
   Genes: EGV93265.1 or EGW05194.1
   Rhea 23887; KEGG R01269
   Note: Included by getKEGGModelForOrganism (using HMMs)

3. Aldehyde:oxygen oxidoreductase (MNXR108646), EC 1.2.3.1
   H2O + Oxygen + 1-Methylnicotinamide <-> Hydrogen peroxide + H+ + N1-Methyl-4-pyridone-5-carboxamide  (system)
   Genes: EGV99450.1 or EGW09293.1 or EGW11977.1 or EGW11978.1 or EGV92176.1 or EGV99451.1
   KEGG R04085
   Note: Included by getKEGGModelForOrganism (using HMMs)

4. Aldehyde:oxygen oxidoreductase (MNXR111953), EC 1.2.3.1
   H2O + Oxygen + 1-Methylnicotinamide <-> Hydrogen peroxide + H+ + N1-Methyl-2-pyridone-5-carboxamide  (system)
   Genes: EGV99450.1 or EGW09293.1 or EGW11977.1 or EGW11978.1 or EGV92176.1 or EGV99451.1
   KEGG R08408
   Note: Included by getKEGGModelForOrganism (using HMMs)

5. nicotinamide-D-ribonucleotide:diphosphate phospho-alpha-D-ribosyltransferase (MNXR188493), EC 2.4.2.12
   Diphosphate + Nicotinamide D-ribonucleotide <-> 5-Phospho-alpha-D-ribose 1-diphosphate + Nicotinamide  (system)
   Genes: EGW07127.1
   Rhea 16152; KEGG R01271
   Note: Included by getKEGGModelForOrganism (using HMMs)

6. N-Ribosylnicotinamide:orthophosphate ribosyltransferase (MNXR103048), EC 2.4.2.1
   Orthophosphate + Nicotinamide-beta-riboside <-> Nicotinamide + alpha-D-Ribose 1-phosphate  (system)
   Genes: EGW13141.1
   KEGG R02294
   Note: Included by getKEGGModelForOrganism (using HMMs)

7. Nicotinate D-ribonucleoside:orthophosphate ribosyltransferase (MNXR102011), EC 2.4.2.1
   Orthophosphate + Nicotinate D-ribonucleoside <-> H+ + Nicotinate + alpha-D-Ribose 1-phosphate  (system)
   Genes: EGW13141.1
   KEGG R02295
   Note: Included by getKEGGModelForOrganism (using HMMs)

8. NADP+:nicotinate ADP-ribosyltransferase (MNXR106397), EC 2.4.99.20
   NADP+ + Nicotinate -> Nicotinamide + Nicotinic acid adenine dinucleotide phosphate  (system)
   Genes: EGW04462.1
   Rhea 19852 38602; KEGG R00119
   Note: Included by getKEGGModelForOrganism (using HMMs)

9. 5-phospho-alpha-D-ribose 1-diphosphate:nicotinate ligase (ADP, diphosphate-forming) (MNXR101909), EC 6.3.4.21
   ADP + Orthophosphate + Diphosphate + Nicotinate D-ribonucleotide <-> H2O + ATP + H+ + 5-Phospho-alpha-D-ribose 1-diphosphate + Nicotinate  (system)
   Genes: EGW11700.1
   Rhea 36166; KEGG R01724
   Note: Included by getKEGGModelForOrganism (using HMMs)

10. Nicotinate-nucleotide:pyrophosphate phosphoribosyltransferase (carboxylating) (MNXR188515), EC 2.4.2.19
   CO2 + Diphosphate + Nicotinate D-ribonucleotide <-> 5-Phospho-alpha-D-ribose 1-diphosphate + Quinolinate  (system)
   Genes: EGW09886.1
   Rhea 12736; KEGG R03348
   Note: Included by getKEGGModelForOrganism (using HMMs)

11. NAD+ phosphohydrolase (MNXR145755), EC 3.6.1.9, 3.6.1.22
   H2O + NAD+ <-> AMP + Nicotinamide D-ribonucleotide  (system)
   Genes: EGW04715.1 or EGW04714.1 or EGW00074.1 or EGW10001.1
   Rhea 11803; KEGG R00103
   Note: Included by getKEGGModelForOrganism (using HMMs)

12. ATP:nicotinamide-nucleotide adenylyltransferase (MNXR95841), EC 2.7.7.1, 2.7.7.18
   ATP + Nicotinamide D-ribonucleotide <-> NAD+ + Diphosphate  (system)
   Genes: EGV99738.1 or EGW00469.1 or EGW08704.1
   Rhea 21363; KEGG R00137
   Note: Included by getKEGGModelForOrganism (using HMMs)

13. nicotinamide ribonucleotide phosphohydrolase (MNXR188509), EC 3.1.3.5, 3.1.3.-
   H2O + Nicotinamide D-ribonucleotide <-> Orthophosphate + Nicotinamide-beta-riboside  (system)
   Genes: EGW10956.1 or EGV92579.1 or EGW02737.1 or EGV94507.1
   Rhea 30818; KEGG R02323
   Note: Included by getKEGGModelForOrganism (using HMMs)

14. ATP:N-ribosylnicotinamide 5'-phosphotransferase (MNXR104069), EC 2.7.1.22
   ATP + Nicotinamide-beta-riboside <-> ADP + Nicotinamide D-ribonucleotide  (system)
   Genes: EGW03133.1
   Rhea 14020; KEGG R02324
   Note: Included by getKEGGModelForOrganism (using HMMs)

15. ATP:NAD+ 2'-phosphotransferase (MNXR101882), EC 2.7.1.23
   ATP + NAD+ <-> NADP+ + ADP  (system)
   Genes: EGW00338.1
   Rhea 18632; KEGG R00104
   Note: Included by getKEGGModelForOrganism (using HMMs)

16. NADPH:NAD+ oxidoreductase (MNXR101898), EC 1.6.1.1, 1.6.1.2, 1.6.1.3
   NAD+ + NADPH <-> NADH + NADP+  (system)
   Genes: EGW15119.1 or EGW00725.1 or EGW15124.1
   Rhea 11695; KEGG R00112
   Note: Included by getKEGGModelForOrganism (using HMMs)

17. L-aspartate:NADP+ oxidoreductase (deaminating) (MNXR96090), EC 1.4.1.21
   NADP+ + L-Aspartate <-> NADPH + H+ + Iminoaspartate  (system)
   Genes: EGW07332.1
   Rhea 42447; KEGG R07407
   Note: Included by getKEGGModelForOrganism (using HMMs)

18. L-aspartate:NAD+ oxidoreductase (deaminating) (MNXR96089), EC 1.4.1.21
   NAD+ + L-Aspartate <-> NADH + H+ + Iminoaspartate  (system)
   Genes: EGW07332.1
   Rhea 42443; KEGG R07410
   Note: Included by getKEGGModelForOrganism (using HMMs)

19. MNXR139574
   2,6-Dihydroxypseudooxynicotine <-> H2O + 2,6-Dihydroxy-N-methylmyosmine  (system)
   KEGG R07947
   Note: Included by getKEGGModelForOrganism (using HMMs). Spontaneous reaction

20. MNXR143635
   2 Oxygen + 2 2,3,6-Trihydroxypyridine <-> 2 Hydrogen peroxide + Blue pigment  (system)
   KEGG R07948
   Note: Included by getKEGGModelForOrganism (using HMMs). Spontaneous reaction

21. Deamido-NAD+:L-glutamine amido-ligase (AMP-forming) (MNXR97678), EC 6.3.5.1
   H2O + ATP + L-Glutamine + Deamino-NAD+ <-> NAD+ + Diphosphate + AMP + L-Glutamate  (system)
   Genes: EGW01926.1
   Rhea 24387; KEGG R00257
   Note: Included by getKEGGModelForOrganism (using HMMs)

22. Deamino-NAD+ nucleotidohydrolase (MNXR190936), EC 3.6.1.9, 3.6.1.22
   H2O + Deamino-NAD+ <-> AMP + Nicotinate D-ribonucleotide  (system)
   Genes: EGW04715.1 or EGW04714.1 or EGW00074.1 or EGW10001.1
   KEGG R03004
   Note: Included by getKEGGModelForOrganism (using HMMs)

23. ATP:nicotinamide-nucleotide adenylyltransferase (MNXR188513), EC 2.7.7.1, 2.7.7.18
   ATP + Nicotinate D-ribonucleotide <-> Diphosphate + Deamino-NAD+  (system)
   Genes: EGV99738.1 or EGW00469.1 or EGW08704.1
   Rhea 22863; KEGG R03005
   Note: Included by getKEGGModelForOrganism (using HMMs)

24. nicotinate D-ribonucleotide phosphohydrolase (MNXR102027), EC 3.1.3.5, 3.1.3.-
   H2O + Nicotinate D-ribonucleotide <-> Orthophosphate + Nicotinate D-ribonucleoside  (system)
   Genes: EGW10956.1 or EGV92579.1 or EGW02737.1 or EGV94507.1
   Rhea 30938; KEGG R03346
   Note: Included by getKEGGModelForOrganism (using HMMs)

25. ATP:beta-D-ribosylnicotinate 5-phosphotransferase (MNXR101960), EC 2.7.1.173
   ADP + Nicotinate D-ribonucleotide <-> ATP + Nicotinate D-ribonucleoside  (system)
   Genes: EGW03133.1
   Rhea 25571; KEGG R03347
   Note: Included by getKEGGModelForOrganism (using HMMs)